AGORA2 Escherichia coli NC101: Flavonoid, isoflavonoid, and polyphenol metabolism
Organism: Escherichia coli NC101
23 reactions and 22 genes.

1. S-Adenosyl-L-methionine:zymosterol C-methyltransferase (AMZMT)
   S-Adenosyl-L-methionine + zymosterol ⇌ S-Adenosyl-L-homocysteine + Fecosterol + H+  (cytosol)
   Genes: WP_000816232.1 or ECNC101_RS22045

2. S-Adenosyl-L-methionine: Cycloartenol Methyltransferase (CARTNLMT)
   S-Adenosyl-L-methionine + Cycloartenol ⇌ 24-Methylenecycloartanol + S-Adenosyl-L-homocysteine + H+  (cytosol)
   Genes: WP_000816232.1 or ECNC101_RS22045

3. S-Adenosyl-L-methionine:cytochrome-c-L-lysine N6-methyltransferase (CCLYSMT)
   Protein N6,N6-dimethyl-L-lysine + S-Adenosyl-L-methionine ⇌ Protein N6,N6,N6-trimethyl-L-lysine + S-Adenosyl-L-homocysteine  (cytosol)
   Genes: ECNC101_RS10415

4. S-Adenosyl-L-methionine:calmodulin-L-lysine N6-methyltransferase (CLYSMT)
   S-Adenosyl-L-methionine + Calmodulin L-lysine ⇌ S-Adenosyl-L-homocysteine + Calmodulin N6-methyl-L-lysine + H+  (cytosol)
   Genes: ECNC101_RS10415

5. S-adenosyl-L-methionine:16-methoxy-2,3-dihydro-3-hydroxytabersonine N-methyltransferase (MDHHTMT)
   16-Methoxy-2,3-dihydro-3-hydroxytabersonine + S-Adenosyl-L-methionine ⇌ S-Adenosyl-L-homocysteine + Deacetoxyvindoline + H+  (cytosol)
   Genes: ECNC101_RS07445 or WP_000805459.1

6. S-Adenosyl-L-methionine:5,7,4-trihydroxyflavone 4-O-methyltransferase (SMTHFMT)
   S-Adenosyl-L-methionine + Apigenin ⇌ Acacetin + S-Adenosyl-L-homocysteine + H+  (cytosol)
   Genes: ECNC101_RS08330 or WP_000098896.1

7. hydroxycinnamoyl-CoA:anthocyanidin 3,5-diglucoside 5-O-glucoside-6-O-hydroxycinnamoyltransferase (HCCOAHCLT)
   Caffeoyl-CoA + Pelargonidin 3,5-di-beta-D-glucoside ⇌ CoA + H+ + Pelargonidin 3-glucoside 5-caffeoylglucoside  (cytosol)
   Genes: ECNC101_RS04305

8. hydroxycinnamoyl-CoA:anthocyanidin 3,5-diglucoside 5-O-glucoside-6-O-hydroxycinnamoyltransferase (HCCOAHCMLT)
   Caffeoyl-CoA + Delphinidin 3,5-diglucoside ⇌ CoA + Delphinidin 3-glucoside 5-caffoyl-glucoside + H+  (cytosol)
   Genes: ECNC101_RS04305

9. hydroxycinnamoyl-CoA:anthocyanidin 3,5-diglucoside 5-O-glucoside-6-O-hydroxycinnamoyltransferase (HCCOAHCT)
   4-coumaroyl-CoA(4-) + Pelargonidin 3,5-di-beta-D-glucoside ⇌ Pelargonidin 3-O-beta-D-glucoside 5-O-(6-coumaroyl-beta-D-glucoside) + CoA  (cytosol)
   Genes: ECNC101_RS04305

10. hydroxycinnamoyl-CoA:anthocyanidin 3,5-diglucoside 5-O-glucoside-6-O-hydroxycinnamoyltransferase (HCLCOAHCT)
   4-coumaroyl-CoA(4-) + Delphinidin 3,5-diglucoside ⇌ Delphinidin 3-O-beta-D-glucoside 5-O-(6-coumaroyl-beta-D-glucoside) + CoA  (cytosol)
   Genes: ECNC101_RS04305

11. hydroxycinnamoyl-CoA:anthocyanidin 3,5-diglucoside 5-O-glucoside-6-O-hydroxycinnamoyltransferase (HCMLCOAHCLT)
   Caffeoyl-CoA + Cyanin ⇌ Cyanidin 3-glucoside 5-caffeoylglucoside + CoA + H+  (cytosol)
   Genes: ECNC101_RS04305

12. hydroxycinnamoyl-CoA:anthocyanidin 3,5-diglucoside 5-O-glucoside-6-O-hydroxycinnamoyltransferase (HCMLCOAHCT)
   4-coumaroyl-CoA(4-) + Cyanin ⇌ Cyanidin 3-O-beta-D-glucoside 5-O-(6-coumaroyl-beta-D-glucoside) + CoA  (cytosol)
   Genes: ECNC101_RS04305

13. Kievitone-hydrate hydro-lyase (KVTNHHL)
   Kievitone hydrate ⇌ H2O + Kievitone  (cytosol)
   Genes: ECNC101_RS15060

14. 4-Methylumbelliferyl-acetate acylhydrolase (MBFRLAAH)
   4-Methylumbelliferyl acetate + H2O ⇌ Acetate + H+ + Hymecromone  (cytosol)
   Genes: ECNC101_RS18090 or WP_000801820.1

15. Malonyl-CoA:anthranilate N-malonyltransferase (MCOAMT)
   anthranilate + Malonyl-CoA ⇌ CoA + N-Malonylanthranilate  (cytosol)
   Genes: WP_001186656.1 or ECNC101_RS07595

16. (R)-mandelate:NAD+ 2-oxidoreductase (MNDLTOR)
   NAD+ + (R)-Mandelate ⇌ Benzoylformate + H+ + NADH  (cytosol)
   Genes: WP_000799949.1 or ECNC101_RS02805 or WP_001289178.1

17. quercetin:oxygen 2,3-oxidoreductase (decyclizing) (QRCTNOR)
   O2 + Quercetin ⇌ 2-Protocatechoylphloroglucinolcarboxylate + carbon monoxide  (cytosol)
   Genes: WP_000639817.1

18. (R)-(+)-Citronellal:NAD+ Oxidoreductase (RCTRNLOR)
   H2O + NAD+ + (R)-(+)-Citronellal ⇌ Citronellate + 2 H+ + NADH  (cytosol)
   Genes: ECNC101_RS02805 or WP_001289178.1 or WP_000799949.1

19. (S)-(-)-Citronellal:NAD+ Oxidoreductase (SCTRNLOR)
   H2O + NAD+ + (S)-3,7-Dimethyloct-6-enal ⇌ Citronellate + 2 H+ + NADH  (cytosol)
   Genes: WP_000799949.1 or WP_001289178.1 or ECNC101_RS02805

20. thiomorpholine-3-carboxylate:NADP+ 5,6-oxidoreductase (TMCOR)
   NADP+ + Thiomorpholine 3-carboxylate ⇌ 3,4-Dehydrothiomorpholine-3-carboxylate + H+ + NADPH  (cytosol)
   Genes: WP_001179443.1 or WP_001028095.1 or ECNC101_RS20370

21. thiomorpholine-3-carboxylate:NAD+ 5,6-oxidoreductase (TMRPNCOR)
   NAD+ + Thiomorpholine 3-carboxylate ⇌ 3,4-Dehydrothiomorpholine-3-carboxylate + H+ + NADH  (cytosol)
   Genes: WP_001028095.1 or ECNC101_RS20370 or WP_001179443.1

22. violaxanthin-neoxanthin isomerase (epoxide-opening) (VXNTHNNI)
   Violaxanthin ⇌ Neoxanthin  (cytosol)
   Genes: ECNC101_RS19210 or ECNC101_RS06745

23. violaxanthin-neoxanthin isomerase (epoxide-opening) (VXTHNNXI)
   9-cis-Neoxanthin ⇌ 9-cis-Violaxanthin  (cytosol)
   Genes: ECNC101_RS19210 or ECNC101_RS06745

Genes: WP_000816232.1, ECNC101_RS22045, ECNC101_RS10415, ECNC101_RS04305, ECNC101_RS15060, ECNC101_RS18090, WP_000801820.1, WP_001186656.1, ECNC101_RS07595, ECNC101_RS07445, WP_000805459.1, WP_000799949.1, ECNC101_RS02805, WP_001289178.1, WP_000639817.1, ECNC101_RS08330, WP_000098896.1, WP_001179443.1, WP_001028095.1, ECNC101_RS20370, ECNC101_RS19210, ECNC101_RS06745